One subsystem of 888061.5 (emmamglass/ProbioticsAndWomensHealth), a genome-scale metabolic model of Desulfomicrobium orale DSM 12838: 11 reactions and 13 genes.
The model file names no subsystems; reactions are grouped by the subsystem or pathway that their identifiers have in BiGG, VMH, KEGG or MetaCyc, so a group may be only a fragment of its pathway.
The model names genes by KEGG entries, such as pws:A7983_01480. These are probably homologs, not this organism's own genes.

1. N-Succinyl-LL-2,6-diaminoheptanedioate amidohydrolase, EC 3.5.1.18
   N-Succinyl-L-2,6-diaminopimelate + H2O ⇌ Succinate + LL-2,6-Diaminopimelate  (cytosol)
   Genes: pws:A7983_01480 or doa:AXF15_05750

2. DAPE, EC 5.1.1.7
   LL-2,6-Diaminopimelate ⇌ meso-2,6-Diaminopimelate  (cytosol)
   Genes: dba:Dbac_0648

3. DAP-decarboxylase, EC 4.1.1.20
   H+ + meso-2,6-Diaminopimelate → L-Lysine + CO2  (cytosol)
   Genes: doa:AXF15_00265

4. N6-(L-1,3-Dicarboxypropyl)-L-Lysine:Nad+ Oxidoreductase (L-Lysine-Forming), EC 1.5.1.7
   Saccharopine + H2O + NAD ⇌ NADH + 2-Oxoglutarate + L-Lysine + H+  (cytosol)
   Genes: doa:AXF15_12025

5. N-Succinyl-L-2,6-Diaminoheptanedioate:2-Oxoglutarate Amino-Transferase, EC 2.6.1.17
   N-Succinyl-L-2,6-diaminopimelate + 2-Oxoglutarate ⇌ N-Succinyl-L-2-amino-6-oxopimelate + L-Glutamate  (cytosol)
   Genes: doa:AXF15_03765

6. Succinyl-Coa:2,3,4,5-Tetrahydropyridine-2,6-Dicarboxylate N-Succinyltransferase, EC 2.3.1.117
   H2O + Succinyl-CoA + tetrahydrodipicolinate ⇌ N-Succinyl-L-2-amino-6-oxopimelate + CoA  (cytosol)

7. Ll-Dap Aminotransferase, EC 2.6.1.83
   2-Oxoglutarate + LL-2,6-Diaminopimelate → H2O + L-Glutamate + H+ + tetrahydrodipicolinate  (cytosol)
   Genes: doa:AXF15_09665

8. (S)-2,3,4,5-tetrahydropyridine-2,6-dicarboxylate:NAD(P)+ oxidoreductase, EC 1.3.1.26
   tetrahydrodipicolinate + NAD ⇌ Dihydrodipicolinate + NADH + H+  (cytosol)
   Genes: doa:AXF15_12080

9. (S)-2,3,4,5-tetrahydropyridine-2,6-dicarboxylate:NAD(P)+ oxidoreductase, EC 1.3.1.26
   NADP + tetrahydrodipicolinate ⇌ NADPH + H+ + Dihydrodipicolinate  (cytosol)
   Genes: doa:AXF15_12080

10. Udp-N-Acetylmuramoyl-L-Alanyl-D-Glutamate:(L)-Meso-2,6-Diaminoheptanedioate Gamma-Ligase (Adp-Forming), EC 6.3.2.13
   ATP + meso-2,6-Diaminopimelate + UDP-N-acetylmuramoyl-L-alanyl-D-glutamate → UDP-N-acetylmuramoyl-L-alanyl-D-gamma-glutamyl-meso-2-6-diaminopimelate + ADP + Phosphate + H+  (cytosol)
   Genes: doa:AXF15_02385

11. UDP-N-acetylmuramoyl-L-alanyl-D-glutamyl-meso-2,6-diaminopimeloyl-D-alanyl-D-alanine synthetase, EC 6.3.2.10, 6.3.2.15
   Ala-Ala + UDP-N-acetylmuramoyl-L-alanyl-D-gamma-glutamyl-meso-2-6-diaminopimelate + ATP ⇌ ADP + Phosphate + H+ + UDP-N-acetylmuramoyl-L-alanyl-D-glutamyl-6-carboxy-L-lysyl-D-alanyl- D-alanine  (cytosol)
   Genes: hmo:HM1_1592 or halk:CUU95_12670 or doa:AXF15_02380 or net:Neut_0908

Subsystem: Lysine biosynthesis